Beta-alanine metabolism in Actinobacillus pleuropneumoniae serovar 3 str JL03
Subsystem of AGORA2 Actinobacillus pleuropneumoniae serovar 3 str JL03, a genome-scale metabolic model of Actinobacillus pleuropneumoniae serovar 3 str JL03, version 2.01. It holds 7 reactions and 12 genes.

1. Aminobutyraldehyde Dehydrogenase, EC 1.2.1.-, 1.2.1.19, 1.2.1.3
   4-Aminobutanal + H2O + NAD+ -> 4-Aminobutanoate + 2 H+ + NADH  (cytosol)
   Genes: (APJL_RS10400 or WP_005602934.1) or (WP_005603169.1 or APJL_RS06090 or APJL_RS00025 or WP_012263143.1)

2. 4-Aminobutyraldehyde:nad[c]+ oxidoreductase, EC 1.2.1.3
   4-Aminobutanal + H2O + NADP+ <-> 4-Aminobutanoate + 2 H+ + NADPH  (cytosol)
   Genes: APJL_RS10400 or WP_005602934.1

3. beta-Alanyl-CoA cmmonia-lyase
   beta-Alanyl-CoA <-> H+ + Ammonium + acryloyl-CoA(4-)  (cytosol)
   Genes: APJL_RS05920 or WP_005612607.1

4. beta-Alanyl-N(pai)-methyl-L-histidine hydrolase
   Anserine + H2O <-> 3-Methylhistidine + beta-alanine  (cytosol)
   Genes: WP_005600074.1

5. N-(D-1-carboxyethyl)-beta-alanine:NAD+ oxidoreductase(beta-alanine-forming)
   beta-Alanopine + H2O + NAD+ <-> beta-alanine + H+ + NADH + Pyruvate  (cytosol)
   Genes: APJL_RS04385

6. N-Acetyl-beta-alanine amidohydrolase
   H2O + N-Acetyl-beta-alanine <-> Acetate + beta-alanine  (cytosol)
   Genes: nagA [WP_005599269.1] or APJL_RS09050

7. Beta-Aminopropion Aldehyde:NAD+ Oxidoreductase
   beta-Aminopropion aldehyde + H2O + NAD+ -> beta-alanine + 2 H+ + NADH  (cytosol)
   Genes: WP_005602934.1 or APJL_RS10400